Mus musculus (SchroederLabWSU/ecMMU1868-TPS): Fatty acid oxidation (part 14 of 19)
Organism: Mus musculus
2837 reactions and 84 genes.

reaction | equation | compartment | EC | gene rule | PMID
Fatty-acid--CoA ligase | ATP + CoA + Nervonic Acid + 0.00151309 prot_A0A1B0GRS8 -> AMP + Cis-15-Tetracosenoyl Coenzyme A + Diphosphate | cytoplasm | - | Acsl1 | -
Fatty-acid--CoA ligase (butanoate), mitochondrial | ATP [mitochondrion] + Butyrate [mitochondrion] + CoA [mitochondrion] + 4.00124 prot_Q91VA0 [cytoplasm] -> AMP [mitochondrion] + Butanoyl Coenzyme A [mitochondrion] + Diphosphate [mitochondrion] | several | 6.2.1.2 | Acsm1 | -
Fatty-acid--CoA ligase (octanoate) | ATP + CoA + Octanoate (N-C8:0) + 11.5528 prot_D3Z4I4 -> AMP + Octanoyl Coenzyme A (N-C8:0 Coenzyme A) + Diphosphate | cytoplasm | 6.2.1.3 | Acsl3 | -
Fatty Acid Omega Oxidation (C16->W-Ohc16), Endoplasmatic Reticulum | H+ [endoplasmic_reticulum] + Hexadecanoate (N-C16:0) [endoplasmic_reticulum] + NADPH [endoplasmic_reticulum] + Oxygen [endoplasmic_reticulum] + 38.9664 prot_Q99N16 [cytoplasm] + 38.9534 prot_Q99N19 [cytoplasm] -> H2O [endoplasmic_reticulum] + NADP+ [endoplasmic_reticulum] + Omega Hydroxy Hexadecanoate (N-C16:0) [endoplasmic_reticulum] | several | - | Cyp4f18 and Cyp4f13 | -
Transport of W-Hydroxypalmitic Acid by Diffusion | Omega Hydroxy Hexadecanoate (N-C16:0) [endoplasmic_reticulum] -> Omega Hydroxy Hexadecanoate (N-C16:0) [cytoplasm] | several | - | - | -
Fatty Acid Omega Oxidation (W-Ohc16->C16Dc) | H2O + 2 NAD+ + 0.578729 prot_A0A0G2JDX2 + 5.12172 prot_B1ATI0 + Omega Hydroxy Hexadecanoate (N-C16:0) -> 3 H+ + Hexadecanediocacid + 2 NADH | cytoplasm | - | Adh5 and Aldh3a2 | -
Transport of Hexadecanedioc Acid by Diffusion | Hexadecanediocacid [cytoplasm] -> Hexadecanediocacid [endoplasmic_reticulum] | several | - | - | -
Fatty Acid Activation (C16Dc), Endoplasmatic Reticulum | ATP [endoplasmic_reticulum] + CoA [endoplasmic_reticulum] + Hexadecanediocacid [endoplasmic_reticulum] + 2457.99 prot_A0A286YCF3 [cytoplasm] -> AMP [endoplasmic_reticulum] + Hexadecanedioyl Coenzyme A [endoplasmic_reticulum] + Diphosphate [endoplasmic_reticulum] | several | - | Acsl5 | -
Transport of Hexadecanedioyl Coa | Hexadecanedioyl Coenzyme A [endoplasmic_reticulum] + 0.00981012 prot_D3Z563 [cytoplasm] -> Hexadecanedioyl Coenzyme A [cytoplasm] | several | - | Dbi | -
Transport of Hexadecanedioyl Coa (reversible) | Hexadecanedioyl Coenzyme A [cytoplasm] + 0.00981012 prot_D3Z563 [cytoplasm] -> Hexadecanedioyl Coenzyme A [endoplasmic_reticulum] | several | - | Dbi | -
Transport of Hexadecanedioyl Coa | Hexadecanedioyl Coenzyme A [endoplasmic_reticulum] + 0.00981012 prot_D3Z563 [cytoplasm] -> Hexadecanedioyl Coenzyme A [peroxisome] | several | - | Dbi | -
Fatty Acid Beta Oxidation (C16Dc->C14Dc), Peroxisomal | CoA [peroxisome] + H2O [peroxisome] + Hexadecanedioyl Coenzyme A [peroxisome] + NAD+ [peroxisome] + Oxygen [peroxisome] + 0.0216145 prot_A2A848 [cytoplasm] + 0.0245315 prot_P51660 [cytoplasm] + 0.0135787 prot_Q8VCH0 [cytoplasm] + 0.00989228 prot_Q9R0Z4 [cytoplasm] -> Acetyl Coenzyme A [peroxisome] + Tetradecanedioyl Coenzyme A [peroxisome] + Hydrogen Peroxide [peroxisome] + H+ [peroxisome] + NADH [peroxisome] | several | - | Acox1 and Ehhadh and Hsd17b4 and Acaa1b | -
Fatty Acid Beta Oxidation (C14Dc->C12Dc), Peroxisomal | Tetradecanedioyl Coenzyme A [peroxisome] + CoA [peroxisome] + H2O [peroxisome] + NAD+ [peroxisome] + Oxygen [peroxisome] + 0.0216145 prot_A2A848 [cytoplasm] + 0.0245315 prot_P51660 [cytoplasm] + 0.0135787 prot_Q8VCH0 [cytoplasm] + 0.00989228 prot_Q9R0Z4 [cytoplasm] -> Acetyl Coenzyme A [peroxisome] + Dodecanedioyl Coenzyme A [peroxisome] + Hydrogen Peroxide [peroxisome] + H+ [peroxisome] + NADH [peroxisome] | several | - | Acox1 and Ehhadh and Hsd17b4 and Acaa1b | -
Transport of Hexadecanedioc Acid by Diffusion (reversible) | Hexadecanediocacid [endoplasmic_reticulum] -> Hexadecanediocacid [cytoplasm] | several | - | - | -
Transport of W-Hydroxypalmitic Acid by Diffusion (reversible) | Omega Hydroxy Hexadecanoate (N-C16:0) [cytoplasm] -> Omega Hydroxy Hexadecanoate (N-C16:0) [endoplasmic_reticulum] | several | - | - | -
Beta oxidation of long chain fatty acid | CoA [peroxisome] + H2O [peroxisome] + NAD+ [peroxisome] + Oxygen [peroxisome] + 0.0216145 prot_A2A848 [cytoplasm] + 0.0245315 prot_P51660 [cytoplasm] + 0.0135787 prot_Q8VCH0 [cytoplasm] + (9Z,12Z,15Z,18Z)-Tetracosatetraenoyl Coenzyme A [peroxisome] -> Acetyl Coenzyme A [peroxisome] + Adrenoyl Coenzyme A [peroxisome] + Hydrogen Peroxide [peroxisome] + H+ [peroxisome] + NADH [peroxisome] | several | - | Acox1 and Hsd17b4 and Acaa1b | -
Beta oxidation of long chain fatty acid | Adrenoyl Coenzyme A [peroxisome] + CoA [peroxisome] + H2O [peroxisome] + NAD+ [peroxisome] + Oxygen [peroxisome] + 0.0216145 prot_A2A848 [cytoplasm] + 0.0245315 prot_P51660 [cytoplasm] + 0.0135787 prot_Q8VCH0 [cytoplasm] -> Acetyl Coenzyme A [peroxisome] + Arachidonoyl Coenzyme A [peroxisome] + Hydrogen Peroxide [peroxisome] + H+ [peroxisome] + NADH [peroxisome] | several | - | Hsd17b4 and Acaa1b and Acox1 | -
Acyl Coenzyme A Oxidase | Arachidonoyl Coenzyme A [peroxisome] + Oxygen [peroxisome] + 0.116573 prot_A0A0J9YVH1 [cytoplasm] -> 2-Trans-Cis,Cis,Cis,Cis-4,8,11,14-Eicosapentaenoyl Coenzyme A [peroxisome] + Hydrogen Peroxide [peroxisome] | several | - | Acox3 | -
Acyl Coenzyme A Oxidase | Arachidonoyl Coenzyme A [peroxisome] + Oxygen [peroxisome] + 223.762 prot_E9Q5T5 [cytoplasm] -> 2-Trans-Cis,Cis,Cis,Cis-4,8,11,14-Eicosapentaenoyl Coenzyme A [peroxisome] + Hydrogen Peroxide [peroxisome] | several | - | Acox2 | -
Acyl Coenzyme A Oxidase | Arachidonoyl Coenzyme A [peroxisome] + Oxygen [peroxisome] + 5.60607 prot_A2A848 [cytoplasm] -> 2-Trans-Cis,Cis,Cis,Cis-4,8,11,14-Eicosapentaenoyl Coenzyme A [peroxisome] + Hydrogen Peroxide [peroxisome] | several | - | Acox1 | -
Beta oxidation of long chain fatty acid | Adrenoyl Coenzyme A [peroxisome] + CoA [peroxisome] + H2O [peroxisome] + NAD+ [peroxisome] + Oxygen [peroxisome] + 0.0216145 prot_A2A848 [cytoplasm] + 0.0135787 prot_Q8VCH0 [cytoplasm] + 0.00989228 prot_Q9R0Z4 [cytoplasm] -> Acetyl Coenzyme A [peroxisome] + Arachidonoyl Coenzyme A [peroxisome] + Hydrogen Peroxide [peroxisome] + H+ [peroxisome] + NADH [peroxisome] | several | - | Acox1 and Acaa1b and Ehhadh | -
Beta oxidation of long chain fatty acid | Adrenoyl Coenzyme A [peroxisome] + CoA [peroxisome] + H2O [peroxisome] + NAD+ [peroxisome] + Oxygen [peroxisome] + 0.0216145 prot_A2A848 [cytoplasm] + 0.0135787 prot_Q8VCH0 [cytoplasm] + 0.00989228 prot_Q9R0Z4 [cytoplasm] -> Acetyl Coenzyme A [peroxisome] + Arachidonoyl Coenzyme A [peroxisome] + Hydrogen Peroxide [peroxisome] + H+ [peroxisome] + NADH [peroxisome] | several | - | Acaa1b and Acox1 and Ehhadh | -
Beta oxidation of long chain fatty acid | Adrenoyl Coenzyme A [peroxisome] + CoA [peroxisome] + H2O [peroxisome] + NAD+ [peroxisome] + Oxygen [peroxisome] + 0.0216145 prot_A2A848 [cytoplasm] + 0.0245315 prot_P51660 [cytoplasm] + 0.0135787 prot_Q8VCH0 [cytoplasm] -> Acetyl Coenzyme A [peroxisome] + Arachidonoyl Coenzyme A [peroxisome] + Hydrogen Peroxide [peroxisome] + H+ [peroxisome] + NADH [peroxisome] | several | - | Acox1 and Hsd17b4 and Acaa1b | -
Beta oxidation of long chain fatty acid | CoA [peroxisome] + H2O [peroxisome] + NAD+ [peroxisome] + Oxygen [peroxisome] + 0.0216145 prot_A2A848 [cytoplasm] + 0.0135787 prot_Q8VCH0 [cytoplasm] + 0.00989228 prot_Q9R0Z4 [cytoplasm] + (9Z,12Z,15Z,18Z)-Tetracosatetraenoyl Coenzyme A [peroxisome] -> Acetyl Coenzyme A [peroxisome] + Adrenoyl Coenzyme A [peroxisome] + Hydrogen Peroxide [peroxisome] + H+ [peroxisome] + NADH [peroxisome] | several | - | Acox1 and Acaa1b and Ehhadh | -
Beta oxidation of long chain fatty acid | CoA [peroxisome] + H2O [peroxisome] + NAD+ [peroxisome] + Oxygen [peroxisome] + 0.0216145 prot_A2A848 [cytoplasm] + 0.0135787 prot_Q8VCH0 [cytoplasm] + 0.00989228 prot_Q9R0Z4 [cytoplasm] + (9Z,12Z,15Z,18Z)-Tetracosatetraenoyl Coenzyme A [peroxisome] -> Acetyl Coenzyme A [peroxisome] + Adrenoyl Coenzyme A [peroxisome] + Hydrogen Peroxide [peroxisome] + H+ [peroxisome] + NADH [peroxisome] | several | - | Acaa1b and Acox1 and Ehhadh | -
Beta oxidation of long chain fatty acid | CoA [peroxisome] + H2O [peroxisome] + NAD+ [peroxisome] + Oxygen [peroxisome] + 0.0216145 prot_A2A848 [cytoplasm] + 0.0245315 prot_P51660 [cytoplasm] + 0.0135787 prot_Q8VCH0 [cytoplasm] + (9Z,12Z,15Z,18Z)-Tetracosatetraenoyl Coenzyme A [peroxisome] -> Acetyl Coenzyme A [peroxisome] + Adrenoyl Coenzyme A [peroxisome] + Hydrogen Peroxide [peroxisome] + H+ [peroxisome] + NADH [peroxisome] | several | - | Hsd17b4 and Acaa1b and Acox1 | -
Beta oxidation of long chain fatty acid | CoA [peroxisome] + H2O [peroxisome] + NAD+ [peroxisome] + Oxygen [peroxisome] + 0.0216145 prot_A2A848 [cytoplasm] + 0.0245315 prot_P51660 [cytoplasm] + 0.0135787 prot_Q8VCH0 [cytoplasm] + (9Z,12Z,15Z,18Z,21Z)-Tetracosapentaenoyl Coenzyme A [peroxisome] -> Acetyl Coenzyme A [peroxisome] + Docosa-7,10,13,16,19-All-Cis-Pentaenoyl Coenzyme A [peroxisome] + Hydrogen Peroxide [peroxisome] + H+ [peroxisome] + NADH [peroxisome] | several | - | Hsd17b4 and Acaa1b and Acox1 | -
Beta oxidation of long chain fatty acid | CoA [peroxisome] + H2O [peroxisome] + NAD+ [peroxisome] + Oxygen [peroxisome] + 0.0216145 prot_A2A848 [cytoplasm] + 0.0135787 prot_Q8VCH0 [cytoplasm] + 0.00989228 prot_Q9R0Z4 [cytoplasm] + (9Z,12Z,15Z,18Z,21Z)-Tetracosapentaenoyl Coenzyme A [peroxisome] -> Acetyl Coenzyme A [peroxisome] + Docosa-7,10,13,16,19-All-Cis-Pentaenoyl Coenzyme A [peroxisome] + Hydrogen Peroxide [peroxisome] + H+ [peroxisome] + NADH [peroxisome] | several | - | Acaa1b and Acox1 and Ehhadh | -
Beta oxidation of long chain fatty acid | CoA [peroxisome] + H2O [peroxisome] + NAD+ [peroxisome] + Oxygen [peroxisome] + 0.0216145 prot_A2A848 [cytoplasm] + 0.0135787 prot_Q8VCH0 [cytoplasm] + 0.00989228 prot_Q9R0Z4 [cytoplasm] + (9Z,12Z,15Z,18Z,21Z)-Tetracosapentaenoyl Coenzyme A [peroxisome] -> Acetyl Coenzyme A [peroxisome] + Docosa-7,10,13,16,19-All-Cis-Pentaenoyl Coenzyme A [peroxisome] + Hydrogen Peroxide [peroxisome] + H+ [peroxisome] + NADH [peroxisome] | several | - | Acox1 and Acaa1b and Ehhadh | -
Beta oxidation of long chain fatty acid | CoA [peroxisome] + H2O [peroxisome] + NAD+ [peroxisome] + Oxygen [peroxisome] + 0.0216145 prot_A2A848 [cytoplasm] + 0.0245315 prot_P51660 [cytoplasm] + 0.0135787 prot_Q8VCH0 [cytoplasm] + (9Z,12Z,15Z,18Z,21Z)-Tetracosapentaenoyl Coenzyme A [peroxisome] -> Acetyl Coenzyme A [peroxisome] + Docosa-7,10,13,16,19-All-Cis-Pentaenoyl Coenzyme A [peroxisome] + Hydrogen Peroxide [peroxisome] + H+ [peroxisome] + NADH [peroxisome] | several | - | Acox1 and Hsd17b4 and Acaa1b | -
Beta oxidation of long chain fatty acid | CoA [peroxisome] + H2O [peroxisome] + NAD+ [peroxisome] + Oxygen [peroxisome] + 0.0216145 prot_A2A848 [cytoplasm] + 0.0245315 prot_P51660 [cytoplasm] + 0.0135787 prot_Q8VCH0 [cytoplasm] + Tetracosa-6,9,12,15,18-All-Cis-Pentaenoyl Coenzyme A [peroxisome] -> Acetyl Coenzyme A [peroxisome] + (4Z,7Z,10Z,13Z,16Z)-Docosapentaenoyl Coenzyme A [peroxisome] + Hydrogen Peroxide [peroxisome] + H+ [peroxisome] + NADH [peroxisome] | several | - | Hsd17b4 and Acaa1b and Acox1 | -
Beta oxidation of long chain fatty acid | 2 CoA [peroxisome] + (4Z,7Z,10Z,13Z,16Z)-Docosapentaenoyl Coenzyme A [peroxisome] + 2 H2O [peroxisome] + 2 NAD+ [peroxisome] + 0.0216145 prot_A2A848 [cytoplasm] + 0.0245315 prot_P51660 [cytoplasm] + 0.0135787 prot_Q8VCH0 [cytoplasm] -> 2 Acetyl Coenzyme A [peroxisome] + 2 H+ [peroxisome] + Gamma-Linolenoyl Coenzyme A [peroxisome] + 2 NADH [peroxisome] | several | - | Hsd17b4 and Acaa1b and Acox1 | -
Beta oxidation of long chain fatty acid | 2 CoA [peroxisome] + (4Z,7Z,10Z,13Z,16Z)-Docosapentaenoyl Coenzyme A [peroxisome] + 2 H2O [peroxisome] + 2 NAD+ [peroxisome] + 0.0216145 prot_A2A848 [cytoplasm] + 0.0135787 prot_Q8VCH0 [cytoplasm] + 0.00989228 prot_Q9R0Z4 [cytoplasm] -> 2 Acetyl Coenzyme A [peroxisome] + 2 H+ [peroxisome] + Gamma-Linolenoyl Coenzyme A [peroxisome] + 2 NADH [peroxisome] | several | - | Acox1 and Acaa1b and Ehhadh | -
Beta oxidation of long chain fatty acid | 2 CoA [peroxisome] + (4Z,7Z,10Z,13Z,16Z)-Docosapentaenoyl Coenzyme A [peroxisome] + 2 H2O [peroxisome] + 2 NAD+ [peroxisome] + 0.0216145 prot_A2A848 [cytoplasm] + 0.0245315 prot_P51660 [cytoplasm] + 0.0135787 prot_Q8VCH0 [cytoplasm] -> 2 Acetyl Coenzyme A [peroxisome] + 2 H+ [peroxisome] + Gamma-Linolenoyl Coenzyme A [peroxisome] + 2 NADH [peroxisome] | several | - | Acox1 and Hsd17b4 and Acaa1b | -
Beta oxidation of long chain fatty acid | 2 CoA [peroxisome] + (4Z,7Z,10Z,13Z,16Z)-Docosapentaenoyl Coenzyme A [peroxisome] + 2 H2O [peroxisome] + 2 NAD+ [peroxisome] + 0.0216145 prot_A2A848 [cytoplasm] + 0.0135787 prot_Q8VCH0 [cytoplasm] + 0.00989228 prot_Q9R0Z4 [cytoplasm] -> 2 Acetyl Coenzyme A [peroxisome] + 2 H+ [peroxisome] + Gamma-Linolenoyl Coenzyme A [peroxisome] + 2 NADH [peroxisome] | several | - | Acaa1b and Acox1 and Ehhadh | -
Beta oxidation of long chain fatty acid | CoA [peroxisome] + (4Z,7Z,10Z,13Z,16Z)-Docosapentaenoyl Coenzyme A [peroxisome] + H2O [peroxisome] + NAD+ [peroxisome] + Oxygen [peroxisome] + 0.0216145 prot_A2A848 [cytoplasm] + 0.0245315 prot_P51660 [cytoplasm] + 0.0135787 prot_Q8VCH0 [cytoplasm] -> Acetyl Coenzyme A [peroxisome] + Hydrogen Peroxide [peroxisome] + H+ [peroxisome] + NADH [peroxisome] + Eicosa-5,8,11,14,17-All-Cis-Pentaenoyl Coenzyme A [peroxisome] | several | - | Acox1 and Hsd17b4 and Acaa1b | -
Beta oxidation of long chain fatty acid | CoA [peroxisome] + H2O [peroxisome] + NAD+ [peroxisome] + 0.0216145 prot_A2A848 [cytoplasm] + 0.0135787 prot_Q8VCH0 [cytoplasm] + 0.00989228 prot_Q9R0Z4 [cytoplasm] + Eicosa-5,8,11,14,17-All-Cis-Pentaenoyl Coenzyme A [peroxisome] -> Acetyl Coenzyme A [peroxisome] + H+ [peroxisome] + NADH [peroxisome] + Stearidonoyl Coenzyme A [peroxisome] | several | - | Acaa1b and Acox1 and Ehhadh | -
Beta oxidation of long chain fatty acid | 5 CoA [peroxisome] + 5 H2O [peroxisome] + 5 NAD+ [peroxisome] + Oxygen [peroxisome] + 0.0216145 prot_A2A848 [cytoplasm] + 0.0245315 prot_P51660 [cytoplasm] + 0.0135787 prot_Q8VCH0 [cytoplasm] + Stearidonoyl Coenzyme A [peroxisome] -> 5 Acetyl Coenzyme A [peroxisome] + Hydrogen Peroxide [peroxisome] + 5 H+ [peroxisome] + 5 NADH [peroxisome] + Octanoyl Coenzyme A (N-C8:0 Coenzyme A) [peroxisome] | several | - | Acox1 and Hsd17b4 and Acaa1b | -
Beta oxidation of long chain fatty acid | 5 CoA [peroxisome] + 5 H2O [peroxisome] + 5 NAD+ [peroxisome] + Oxygen [peroxisome] + 0.0216145 prot_A2A848 [cytoplasm] + 0.0135787 prot_Q8VCH0 [cytoplasm] + 0.00989228 prot_Q9R0Z4 [cytoplasm] + Stearidonoyl Coenzyme A [peroxisome] -> 5 Acetyl Coenzyme A [peroxisome] + Hydrogen Peroxide [peroxisome] + 5 H+ [peroxisome] + 5 NADH [peroxisome] + Octanoyl Coenzyme A (N-C8:0 Coenzyme A) [peroxisome] | several | - | Acaa1b and Acox1 and Ehhadh | -
Beta oxidation of long chain fatty acid | 5 CoA [peroxisome] + 5 H2O [peroxisome] + 5 NAD+ [peroxisome] + Oxygen [peroxisome] + 0.0216145 prot_A2A848 [cytoplasm] + 0.0135787 prot_Q8VCH0 [cytoplasm] + 0.00989228 prot_Q9R0Z4 [cytoplasm] + Stearidonoyl Coenzyme A [peroxisome] -> 5 Acetyl Coenzyme A [peroxisome] + Hydrogen Peroxide [peroxisome] + 5 H+ [peroxisome] + 5 NADH [peroxisome] + Octanoyl Coenzyme A (N-C8:0 Coenzyme A) [peroxisome] | several | - | Acox1 and Acaa1b and Ehhadh | -
Beta oxidation of long chain fatty acid | 5 CoA [peroxisome] + 5 H2O [peroxisome] + 5 NAD+ [peroxisome] + Oxygen [peroxisome] + 0.0216145 prot_A2A848 [cytoplasm] + 0.0245315 prot_P51660 [cytoplasm] + 0.0135787 prot_Q8VCH0 [cytoplasm] + Stearidonoyl Coenzyme A [peroxisome] -> 5 Acetyl Coenzyme A [peroxisome] + Hydrogen Peroxide [peroxisome] + 5 H+ [peroxisome] + 5 NADH [peroxisome] + Octanoyl Coenzyme A (N-C8:0 Coenzyme A) [peroxisome] | several | - | Hsd17b4 and Acaa1b and Acox1 | -
Fatty Acid Beta Oxidation (C18:4->C16:4), Peroxisomal | CoA [peroxisome] + H2O [peroxisome] + NAD+ [peroxisome] + Oxygen [peroxisome] + 0.0216145 prot_A2A848 [cytoplasm] + 0.0245315 prot_P51660 [cytoplasm] + 0.0135787 prot_Q8VCH0 [cytoplasm] + 0.00989228 prot_Q9R0Z4 [cytoplasm] + Stearidonoyl Coenzyme A [peroxisome] -> 4,7,10,13-Hexadecatetraenoyl Coenzyme A [peroxisome] + Acetyl Coenzyme A [peroxisome] + Hydrogen Peroxide [peroxisome] + H+ [peroxisome] + NADH [peroxisome] | several | - | Acox1 and Ehhadh and Hsd17b4 and Acaa1b | -
Fatty Acid Beta Oxidation (C16:4->C16:5), Peroxisomal | 4,7,10,13-Hexadecatetraenoyl Coenzyme A [peroxisome] + Oxygen [peroxisome] + 5.60607 prot_A2A848 [cytoplasm] -> Hydrogen Peroxide [peroxisome] + 2,4,7,10,13-Hexadecapentaenoyl Coenzyme A [peroxisome] | several | - | Acox1 | -
Fatty Acid Beta Oxidation (C16:5->C16:4), Peroxisomal | H+ [peroxisome] + 2,4,7,10,13-Hexadecapentaenoyl Coenzyme A [peroxisome] + NADPH [peroxisome] + 0.0956518 prot_A0A494B906 [cytoplasm] -> 3,7,10,13-Hexadecatetraenoyl Coenzyme A [peroxisome] + NADP+ [peroxisome] | several | - | Decr2 | -
Isomerization (C16:4), Peroxisomal | 3,7,10,13-Hexadecatetraenoyl Coenzyme A [peroxisome] + 0.0164871 prot_Q9R0Z4 [cytoplasm] -> 2,7,10,13-Hexadecatetraenoyl Coenzyme A [peroxisome] | several | - | Ehhadh | -
Fatty Acid Beta Oxidation (C16:4->C14:3), Peroxisomal | 2,7,10,13-Hexadecatetraenoyl Coenzyme A [peroxisome] + CoA [peroxisome] + H2O [peroxisome] + NAD+ [peroxisome] + 0.0245315 prot_P51660 [cytoplasm] + 0.0135787 prot_Q8VCH0 [cytoplasm] + 0.00989228 prot_Q9R0Z4 [cytoplasm] -> 5,8,11-Tetradecatrienoyl Coenzyme A [peroxisome] + Acetyl Coenzyme A [peroxisome] + H+ [peroxisome] + NADH [peroxisome] | several | - | Ehhadh and Hsd17b4 and Acaa1b | -
Fatty Acid Beta Oxidation (C14:3->C12:3), Peroxisomal | 5,8,11-Tetradecatrienoyl Coenzyme A [peroxisome] + CoA [peroxisome] + H2O [peroxisome] + NAD+ [peroxisome] + Oxygen [peroxisome] + 0.0216145 prot_A2A848 [cytoplasm] + 0.0245315 prot_P51660 [cytoplasm] + 0.0135787 prot_Q8VCH0 [cytoplasm] + 0.00989228 prot_Q9R0Z4 [cytoplasm] -> 3,6,9-Dodecatrienoyl Coenzyme A [peroxisome] + Acetyl Coenzyme A [peroxisome] + Hydrogen Peroxide [peroxisome] + H+ [peroxisome] + NADH [peroxisome] | several | - | Acox1 and Ehhadh and Hsd17b4 and Acaa1b | -
Isomerization (C12:3), Peroxisomal | 3,6,9-Dodecatrienoyl Coenzyme A [peroxisome] + 0.0164871 prot_Q9R0Z4 [cytoplasm] -> 2,6,9-Dodecatrienoyl Coenzyme A [peroxisome] | several | - | Ehhadh | -
Fatty Acid Beta Oxidation (C12:3->C10:2), Peroxisomal | 2,6,9-Dodecatrienoyl Coenzyme A [peroxisome] + CoA [peroxisome] + H2O [peroxisome] + NAD+ [peroxisome] + 0.0245315 prot_P51660 [cytoplasm] + 0.0135787 prot_Q8VCH0 [cytoplasm] + 0.00989228 prot_Q9R0Z4 [cytoplasm] -> Acetyl Coenzyme A [peroxisome] + 4,7-Decadienoyl Coenzyme A [peroxisome] + H+ [peroxisome] + NADH [peroxisome] | several | - | Ehhadh and Hsd17b4 and Acaa1b | -
Fatty Acid Beta Oxidation (C10:2->C10:3), Peroxisomal | 4,7-Decadienoyl Coenzyme A [peroxisome] + Oxygen [peroxisome] + 5.60607 prot_A2A848 [cytoplasm] -> 2,4,7-Decatrienoyl Coenzyme A [peroxisome] + Hydrogen Peroxide [peroxisome] | several | - | Acox1 | -
Fatty Acid Beta Oxidation (C10:3->C10:2), Peroxisomal | 2,4,7-Decatrienoyl Coenzyme A [peroxisome] + H+ [peroxisome] + NADPH [peroxisome] + 0.0956518 prot_A0A494B906 [cytoplasm] -> 3,7-Decadienoyl Coenzyme A [peroxisome] + NADP+ [peroxisome] | several | - | Decr2 | -
Isomerization (C10:2), Peroxisomal | 3,7-Decadienoyl Coenzyme A [peroxisome] + 0.0164871 prot_Q9R0Z4 [cytoplasm] -> 2,7-Decadienoyl Coenzyme A [peroxisome] | several | - | Ehhadh | -
Fatty Acid Beta Oxidation (C10:2->C8:1), Peroxisomal | 2,7-Decadienoyl Coenzyme A [peroxisome] + CoA [peroxisome] + H2O [peroxisome] + NAD+ [peroxisome] + 0.0245315 prot_P51660 [cytoplasm] + 0.0135787 prot_Q8VCH0 [cytoplasm] + 0.00989228 prot_Q9R0Z4 [cytoplasm] -> Acetyl Coenzyme A [peroxisome] + H+ [peroxisome] + NADH [peroxisome] + 5-Octenoyl Coenzyme A [peroxisome] | several | - | Ehhadh and Hsd17b4 and Acaa1b | -
Fatty Acid Beta Oxidation (C8:1->C6:1), Peroxisomal | CoA [peroxisome] + H2O [peroxisome] + NAD+ [peroxisome] + Oxygen [peroxisome] + 5-Octenoyl Coenzyme A [peroxisome] + 0.0216145 prot_A2A848 [cytoplasm] + 0.0245315 prot_P51660 [cytoplasm] + 0.0135787 prot_Q8VCH0 [cytoplasm] + 0.00989228 prot_Q9R0Z4 [cytoplasm] -> Acetyl Coenzyme A [peroxisome] + Hydrogen Peroxide [peroxisome] + H+ [peroxisome] + 3-Hexenoyl Coenzyme A [peroxisome] + NADH [peroxisome] | several | - | Acox1 and Ehhadh and Hsd17b4 and Acaa1b | -
Isomerization (C6:1), Peroxisomal | 3-Hexenoyl Coenzyme A [peroxisome] + 0.0164871 prot_Q9R0Z4 [cytoplasm] -> Trans-Hex-2-Enoyl Coenzyme A [peroxisome] | several | - | Ehhadh | -
Isomerization (C6:1), Peroxisomal | 3-Hexenoyl Coenzyme A [peroxisome] + 0.0214918 prot_Q3TCD4 [cytoplasm] -> Trans-Hex-2-Enoyl Coenzyme A [peroxisome] | several | - | Eci2 | -
Isomerization (C10:2), Peroxisomal | 3,7-Decadienoyl Coenzyme A [peroxisome] + 0.0214918 prot_Q3TCD4 [cytoplasm] -> 2,7-Decadienoyl Coenzyme A [peroxisome] | several | - | Eci2 | -
Isomerization (C12:3), Peroxisomal | 3,6,9-Dodecatrienoyl Coenzyme A [peroxisome] + 0.0214918 prot_Q3TCD4 [cytoplasm] -> 2,6,9-Dodecatrienoyl Coenzyme A [peroxisome] | several | - | Eci2 | -
Isomerization (C16:4), Peroxisomal | 3,7,10,13-Hexadecatetraenoyl Coenzyme A [peroxisome] + 0.0214918 prot_Q3TCD4 [cytoplasm] -> 2,7,10,13-Hexadecatetraenoyl Coenzyme A [peroxisome] | several | - | Eci2 | -
Beta oxidation of long chain fatty acid | CoA [peroxisome] + H2O [peroxisome] + NAD+ [peroxisome] + 0.0216145 prot_A2A848 [cytoplasm] + 0.0245315 prot_P51660 [cytoplasm] + 0.0135787 prot_Q8VCH0 [cytoplasm] + Eicosa-5,8,11,14,17-All-Cis-Pentaenoyl Coenzyme A [peroxisome] -> Acetyl Coenzyme A [peroxisome] + H+ [peroxisome] + NADH [peroxisome] + Stearidonoyl Coenzyme A [peroxisome] | several | - | Acox1 and Hsd17b4 and Acaa1b | -
Beta oxidation of long chain fatty acid | CoA [peroxisome] + H2O [peroxisome] + NAD+ [peroxisome] + 0.0216145 prot_A2A848 [cytoplasm] + 0.0135787 prot_Q8VCH0 [cytoplasm] + 0.00989228 prot_Q9R0Z4 [cytoplasm] + Eicosa-5,8,11,14,17-All-Cis-Pentaenoyl Coenzyme A [peroxisome] -> Acetyl Coenzyme A [peroxisome] + H+ [peroxisome] + NADH [peroxisome] + Stearidonoyl Coenzyme A [peroxisome] | several | - | Acox1 and Acaa1b and Ehhadh | -
Beta oxidation of long chain fatty acid | CoA [peroxisome] + H2O [peroxisome] + NAD+ [peroxisome] + 0.0216145 prot_A2A848 [cytoplasm] + 0.0245315 prot_P51660 [cytoplasm] + 0.0135787 prot_Q8VCH0 [cytoplasm] + Eicosa-5,8,11,14,17-All-Cis-Pentaenoyl Coenzyme A [peroxisome] -> Acetyl Coenzyme A [peroxisome] + H+ [peroxisome] + NADH [peroxisome] + Stearidonoyl Coenzyme A [peroxisome] | several | - | Hsd17b4 and Acaa1b and Acox1 | -
Beta oxidation of long chain fatty acid | CoA [peroxisome] + (4Z,7Z,10Z,13Z,16Z)-Docosapentaenoyl Coenzyme A [peroxisome] + H2O [peroxisome] + NAD+ [peroxisome] + Oxygen [peroxisome] + 0.0216145 prot_A2A848 [cytoplasm] + 0.0135787 prot_Q8VCH0 [cytoplasm] + 0.00989228 prot_Q9R0Z4 [cytoplasm] -> Acetyl Coenzyme A [peroxisome] + Hydrogen Peroxide [peroxisome] + H+ [peroxisome] + NADH [peroxisome] + Eicosa-5,8,11,14,17-All-Cis-Pentaenoyl Coenzyme A [peroxisome] | several | - | Acaa1b and Acox1 and Ehhadh | -
Beta oxidation of long chain fatty acid | CoA [peroxisome] + (4Z,7Z,10Z,13Z,16Z)-Docosapentaenoyl Coenzyme A [peroxisome] + H2O [peroxisome] + NAD+ [peroxisome] + Oxygen [peroxisome] + 0.0216145 prot_A2A848 [cytoplasm] + 0.0135787 prot_Q8VCH0 [cytoplasm] + 0.00989228 prot_Q9R0Z4 [cytoplasm] -> Acetyl Coenzyme A [peroxisome] + Hydrogen Peroxide [peroxisome] + H+ [peroxisome] + NADH [peroxisome] + Eicosa-5,8,11,14,17-All-Cis-Pentaenoyl Coenzyme A [peroxisome] | several | - | Acox1 and Acaa1b and Ehhadh | -
Beta oxidation of long chain fatty acid | CoA [peroxisome] + (4Z,7Z,10Z,13Z,16Z)-Docosapentaenoyl Coenzyme A [peroxisome] + H2O [peroxisome] + NAD+ [peroxisome] + Oxygen [peroxisome] + 0.0216145 prot_A2A848 [cytoplasm] + 0.0245315 prot_P51660 [cytoplasm] + 0.0135787 prot_Q8VCH0 [cytoplasm] -> Acetyl Coenzyme A [peroxisome] + Hydrogen Peroxide [peroxisome] + H+ [peroxisome] + NADH [peroxisome] + Eicosa-5,8,11,14,17-All-Cis-Pentaenoyl Coenzyme A [peroxisome] | several | - | Hsd17b4 and Acaa1b and Acox1 | -
Fatty Acid Beta Oxidation (C22:5->C22:6), Peroxisomal | (4Z,7Z,10Z,13Z,16Z)-Docosapentaenoyl Coenzyme A [peroxisome] + Oxygen [peroxisome] + 5.60607 prot_A2A848 [cytoplasm] -> 2,4,7,10,13,16-Docosahexenoyl Coenzyme A [peroxisome] + Hydrogen Peroxide [peroxisome] | several | - | Acox1 | -
Fatty Acid Beta Oxidation (C22:6->C22:5), Peroxisomal | 2,4,7,10,13,16-Docosahexenoyl Coenzyme A [peroxisome] + H+ [peroxisome] + NADPH [peroxisome] + 0.0956518 prot_A0A494B906 [cytoplasm] -> 3,7,10,13,16-Docosapentenoyl Coenzyme A [peroxisome] + NADP+ [peroxisome] | several | - | Decr2 | -
Isomerization (C22:5), Peroxisomal | 3,7,10,13,16-Docosapentenoyl Coenzyme A [peroxisome] + 0.0164871 prot_Q9R0Z4 [cytoplasm] -> 2,7,10,13,16-Docosapentenoyl Coenzyme A [peroxisome] | several | - | Ehhadh | -
Fatty Acid Beta Oxidation (C22:5->C20:4), Peroxisomal | 2,7,10,13,16-Docosapentenoyl Coenzyme A [peroxisome] + CoA [peroxisome] + H2O [peroxisome] + NAD+ [peroxisome] + 0.0245315 prot_P51660 [cytoplasm] + 0.0135787 prot_Q8VCH0 [cytoplasm] + 0.00989228 prot_Q9R0Z4 [cytoplasm] -> Acetyl Coenzyme A [peroxisome] + 5,8,11,14-Eicosatetraenoyl Coenzyme A [peroxisome] + H+ [peroxisome] + NADH [peroxisome] | several | - | Ehhadh and Hsd17b4 and Acaa1b | -
Fatty Acid Beta Oxidation (C20:4->C20:5), Peroxisomal | 5,8,11,14-Eicosatetraenoyl Coenzyme A [peroxisome] + Oxygen [peroxisome] + 5.60607 prot_A2A848 [cytoplasm] -> 2,5,8,11,14-Eicosapentaenoyl Coenzyme A [peroxisome] + Hydrogen Peroxide [peroxisome] | several | - | Acox1 | -
Fatty Acid Beta Oxidation (C20:5->C18:4), Peroxisomal | CoA [peroxisome] + 2,5,8,11,14-Eicosapentaenoyl Coenzyme A [peroxisome] + H2O [peroxisome] + NAD+ [peroxisome] + 0.0245315 prot_P51660 [cytoplasm] + 0.0135787 prot_Q8VCH0 [cytoplasm] + 0.00989228 prot_Q9R0Z4 [cytoplasm] -> 3,6,9,12-Octadecatetraenoyl Coenzyme A [peroxisome] + Acetyl Coenzyme A [peroxisome] + H+ [peroxisome] + NADH [peroxisome] | several | - | Ehhadh and Hsd17b4 and Acaa1b | -
Isomerization (C18:4), Peroxisomal | 3,6,9,12-Octadecatetraenoyl Coenzyme A [peroxisome] + 0.0164871 prot_Q9R0Z4 [cytoplasm] -> 2,6,9,12-Octadecatetraenoyl Coenzyme A [peroxisome] | several | - | Ehhadh | -
Fatty Acid Beta Oxidation (C18:4->C16:3), Peroxisomal | 2,6,9,12-Octadecatetraenoyl Coenzyme A [peroxisome] + CoA [peroxisome] + H2O [peroxisome] + NAD+ [peroxisome] + 0.0245315 prot_P51660 [cytoplasm] + 0.0135787 prot_Q8VCH0 [cytoplasm] + 0.00989228 prot_Q9R0Z4 [cytoplasm] -> 4,7,10-Hexadecatrienoyl Coenzyme A [peroxisome] + Acetyl Coenzyme A [peroxisome] + H+ [peroxisome] + NADH [peroxisome] | several | - | Ehhadh and Hsd17b4 and Acaa1b | -
Fatty Acid Beta Oxidation (C16:3->C16:4), Peroxisomal | 4,7,10-Hexadecatrienoyl Coenzyme A [peroxisome] + Oxygen [peroxisome] + 5.60607 prot_A2A848 [cytoplasm] -> Hydrogen Peroxide [peroxisome] + 2,4,7,10-Hexadecatetraenoyl Coenzyme A [peroxisome] | several | - | Acox1 | -
Fatty Acid Beta Oxidation (C16:4->C16:3), Peroxisomal | H+ [peroxisome] + 2,4,7,10-Hexadecatetraenoyl Coenzyme A [peroxisome] + NADPH [peroxisome] + 0.0956518 prot_A0A494B906 [cytoplasm] -> 3,7,10-Hexadecatrienoyl Coenzyme A [peroxisome] + NADP+ [peroxisome] | several | - | Decr2 | -
Isomerization (C16:3), Peroxisomal | 3,7,10-Hexadecatrienoyl Coenzyme A [peroxisome] + 0.0164871 prot_Q9R0Z4 [cytoplasm] -> 2,7,10-Hexadecatrienoyl Coenzyme A [peroxisome] | several | - | Ehhadh | -
Fatty Acid Beta Oxidation (C16:3->C14:2), Peroxisomal | 2,7,10-Hexadecatrienoyl Coenzyme A [peroxisome] + CoA [peroxisome] + H2O [peroxisome] + NAD+ [peroxisome] + 0.0245315 prot_P51660 [cytoplasm] + 0.0135787 prot_Q8VCH0 [cytoplasm] + 0.00989228 prot_Q9R0Z4 [cytoplasm] -> Acetyl Coenzyme A [peroxisome] + H+ [peroxisome] + NADH [peroxisome] + 5,8-Tetradecadienoyl Coenzyme A [peroxisome] | several | - | Ehhadh and Hsd17b4 and Acaa1b | -
Fatty Acid Beta Oxidation (C14:2->C12:2), Peroxisomal | CoA [peroxisome] + H2O [peroxisome] + NAD+ [peroxisome] + Oxygen [peroxisome] + 0.0216145 prot_A2A848 [cytoplasm] + 0.0245315 prot_P51660 [cytoplasm] + 0.0135787 prot_Q8VCH0 [cytoplasm] + 0.00989228 prot_Q9R0Z4 [cytoplasm] + 5,8-Tetradecadienoyl Coenzyme A [peroxisome] -> 3,6-Dodecadienoyl Coenzyme A [peroxisome] + Acetyl Coenzyme A [peroxisome] + Hydrogen Peroxide [peroxisome] + H+ [peroxisome] + NADH [peroxisome] | several | - | Acox1 and Ehhadh and Hsd17b4 and Acaa1b | -
Isomerization (C12:2), Peroxisomal | 3,6-Dodecadienoyl Coenzyme A [peroxisome] + 0.0164871 prot_Q9R0Z4 [cytoplasm] -> 2,6-Dodecadienoyl Coenzyme A [peroxisome] | several | - | Ehhadh | -
Fatty Acid Beta Oxidation (C12:2->C10:1), Peroxisomal | 2,6-Dodecadienoyl Coenzyme A [peroxisome] + CoA [peroxisome] + H2O [peroxisome] + NAD+ [peroxisome] + 0.0245315 prot_P51660 [cytoplasm] + 0.0135787 prot_Q8VCH0 [cytoplasm] + 0.00989228 prot_Q9R0Z4 [cytoplasm] -> Acetyl Coenzyme A [peroxisome] + 4-Decenoyl Coenzyme A [peroxisome] + H+ [peroxisome] + NADH [peroxisome] | several | - | Ehhadh and Hsd17b4 and Acaa1b | -
Isomerization (C12:2), Peroxisomal | 3,6-Dodecadienoyl Coenzyme A [peroxisome] + 0.0214918 prot_Q3TCD4 [cytoplasm] -> 2,6-Dodecadienoyl Coenzyme A [peroxisome] | several | - | Eci2 | -
Isomerization (C16:3), Peroxisomal | 3,7,10-Hexadecatrienoyl Coenzyme A [peroxisome] + 0.0214918 prot_Q3TCD4 [cytoplasm] -> 2,7,10-Hexadecatrienoyl Coenzyme A [peroxisome] | several | - | Eci2 | -
Isomerization (C18:4), Peroxisomal | 3,6,9,12-Octadecatetraenoyl Coenzyme A [peroxisome] + 0.0214918 prot_Q3TCD4 [cytoplasm] -> 2,6,9,12-Octadecatetraenoyl Coenzyme A [peroxisome] | several | - | Eci2 | -
Isomerization (C22:5), Peroxisomal | 3,7,10,13,16-Docosapentenoyl Coenzyme A [peroxisome] + 0.0214918 prot_Q3TCD4 [cytoplasm] -> 2,7,10,13,16-Docosapentenoyl Coenzyme A [peroxisome] | several | - | Eci2 | -
Beta oxidation of long chain fatty acid | CoA [peroxisome] + H2O [peroxisome] + NAD+ [peroxisome] + Oxygen [peroxisome] + 0.0216145 prot_A2A848 [cytoplasm] + 0.0245315 prot_P51660 [cytoplasm] + 0.0135787 prot_Q8VCH0 [cytoplasm] + Tetracosa-6,9,12,15,18-All-Cis-Pentaenoyl Coenzyme A [peroxisome] -> Acetyl Coenzyme A [peroxisome] + (4Z,7Z,10Z,13Z,16Z)-Docosapentaenoyl Coenzyme A [peroxisome] + Hydrogen Peroxide [peroxisome] + H+ [peroxisome] + NADH [peroxisome] | several | - | Acox1 and Hsd17b4 and Acaa1b | -
Beta oxidation of long chain fatty acid | CoA [peroxisome] + H2O [peroxisome] + NAD+ [peroxisome] + Oxygen [peroxisome] + 0.0216145 prot_A2A848 [cytoplasm] + 0.0135787 prot_Q8VCH0 [cytoplasm] + 0.00989228 prot_Q9R0Z4 [cytoplasm] + Tetracosa-6,9,12,15,18-All-Cis-Pentaenoyl Coenzyme A [peroxisome] -> Acetyl Coenzyme A [peroxisome] + (4Z,7Z,10Z,13Z,16Z)-Docosapentaenoyl Coenzyme A [peroxisome] + Hydrogen Peroxide [peroxisome] + H+ [peroxisome] + NADH [peroxisome] | several | - | Acaa1b and Acox1 and Ehhadh | -
Beta oxidation of long chain fatty acid | CoA [peroxisome] + H2O [peroxisome] + NAD+ [peroxisome] + Oxygen [peroxisome] + 0.0216145 prot_A2A848 [cytoplasm] + 0.0135787 prot_Q8VCH0 [cytoplasm] + 0.00989228 prot_Q9R0Z4 [cytoplasm] + Tetracosa-6,9,12,15,18-All-Cis-Pentaenoyl Coenzyme A [peroxisome] -> Acetyl Coenzyme A [peroxisome] + (4Z,7Z,10Z,13Z,16Z)-Docosapentaenoyl Coenzyme A [peroxisome] + Hydrogen Peroxide [peroxisome] + H+ [peroxisome] + NADH [peroxisome] | several | - | Acox1 and Acaa1b and Ehhadh | -
Beta oxidation of long chain fatty acid | CoA [peroxisome] + H2O [peroxisome] + NAD+ [peroxisome] + Oxygen [peroxisome] + 0.0216145 prot_A2A848 [cytoplasm] + 0.0245315 prot_P51660 [cytoplasm] + 0.0135787 prot_Q8VCH0 [cytoplasm] + Tetracosa-6,9,12,15,18,21-All-Cis-Hexaenoyl Coenzyme A [peroxisome] -> Acetyl Coenzyme A [peroxisome] + Cervonyl Coenzyme A [peroxisome] + Hydrogen Peroxide [peroxisome] + H+ [peroxisome] + NADH [peroxisome] | several | - | Hsd17b4 and Acaa1b and Acox1 | -
Beta oxidation of long chain fatty acid | Cervonyl Coenzyme A [peroxisome] + CoA [peroxisome] + H2O [peroxisome] + NAD+ [peroxisome] + 0.0216145 prot_A2A848 [cytoplasm] + 0.0245315 prot_P51660 [cytoplasm] + 0.0135787 prot_Q8VCH0 [cytoplasm] -> Acetyl Coenzyme A [peroxisome] + H+ [peroxisome] + NADH [peroxisome] + Eicosa-5,8,11,14,17-All-Cis-Pentaenoyl Coenzyme A [peroxisome] | several | - | Hsd17b4 and Acaa1b and Acox1 | -
Beta oxidation of long chain fatty acid | Cervonyl Coenzyme A [peroxisome] + CoA [peroxisome] + H2O [peroxisome] + NAD+ [peroxisome] + 0.0216145 prot_A2A848 [cytoplasm] + 0.0245315 prot_P51660 [cytoplasm] + 0.0135787 prot_Q8VCH0 [cytoplasm] -> Acetyl Coenzyme A [peroxisome] + H+ [peroxisome] + NADH [peroxisome] + Eicosa-5,8,11,14,17-All-Cis-Pentaenoyl Coenzyme A [peroxisome] | several | - | Acox1 and Hsd17b4 and Acaa1b | -
Beta oxidation of long chain fatty acid | Cervonyl Coenzyme A [peroxisome] + CoA [peroxisome] + H2O [peroxisome] + NAD+ [peroxisome] + 0.0216145 prot_A2A848 [cytoplasm] + 0.0135787 prot_Q8VCH0 [cytoplasm] + 0.00989228 prot_Q9R0Z4 [cytoplasm] -> Acetyl Coenzyme A [peroxisome] + H+ [peroxisome] + NADH [peroxisome] + Eicosa-5,8,11,14,17-All-Cis-Pentaenoyl Coenzyme A [peroxisome] | several | - | Acaa1b and Acox1 and Ehhadh | -
Beta oxidation of long chain fatty acid | Cervonyl Coenzyme A [peroxisome] + CoA [peroxisome] + H2O [peroxisome] + NAD+ [peroxisome] + 0.0216145 prot_A2A848 [cytoplasm] + 0.0135787 prot_Q8VCH0 [cytoplasm] + 0.00989228 prot_Q9R0Z4 [cytoplasm] -> Acetyl Coenzyme A [peroxisome] + H+ [peroxisome] + NADH [peroxisome] + Eicosa-5,8,11,14,17-All-Cis-Pentaenoyl Coenzyme A [peroxisome] | several | - | Acox1 and Acaa1b and Ehhadh | -
Beta oxidation of long chain fatty acid | CoA [peroxisome] + H2O [peroxisome] + NAD+ [peroxisome] + Oxygen [peroxisome] + 0.0216145 prot_A2A848 [cytoplasm] + 0.0245315 prot_P51660 [cytoplasm] + 0.0135787 prot_Q8VCH0 [cytoplasm] + Tetracosa-6,9,12,15,18,21-All-Cis-Hexaenoyl Coenzyme A [peroxisome] -> Acetyl Coenzyme A [peroxisome] + Cervonyl Coenzyme A [peroxisome] + Hydrogen Peroxide [peroxisome] + H+ [peroxisome] + NADH [peroxisome] | several | - | Acox1 and Hsd17b4 and Acaa1b | -
Beta oxidation of long chain fatty acid | CoA [peroxisome] + H2O [peroxisome] + NAD+ [peroxisome] + Oxygen [peroxisome] + 0.0216145 prot_A2A848 [cytoplasm] + 0.0135787 prot_Q8VCH0 [cytoplasm] + 0.00989228 prot_Q9R0Z4 [cytoplasm] + Tetracosa-6,9,12,15,18,21-All-Cis-Hexaenoyl Coenzyme A [peroxisome] -> Acetyl Coenzyme A [peroxisome] + Cervonyl Coenzyme A [peroxisome] + Hydrogen Peroxide [peroxisome] + H+ [peroxisome] + NADH [peroxisome] | several | - | Acaa1b and Acox1 and Ehhadh | -
Beta oxidation of long chain fatty acid | CoA [peroxisome] + H2O [peroxisome] + NAD+ [peroxisome] + Oxygen [peroxisome] + 0.0216145 prot_A2A848 [cytoplasm] + 0.0135787 prot_Q8VCH0 [cytoplasm] + 0.00989228 prot_Q9R0Z4 [cytoplasm] + Tetracosa-6,9,12,15,18,21-All-Cis-Hexaenoyl Coenzyme A [peroxisome] -> Acetyl Coenzyme A [peroxisome] + Cervonyl Coenzyme A [peroxisome] + Hydrogen Peroxide [peroxisome] + H+ [peroxisome] + NADH [peroxisome] | several | - | Acox1 and Acaa1b and Ehhadh | -
Beta Oxidation of Long Chain Fatty Acid | CoA [peroxisome] + H2O [peroxisome] + Hexacosanoyl Coenzyme A [peroxisome] + NAD+ [peroxisome] + Oxygen [peroxisome] + 0.0216145 prot_A2A848 [cytoplasm] + 0.0245315 prot_P51660 [cytoplasm] + 0.0135787 prot_Q8VCH0 [cytoplasm] -> Acetyl Coenzyme A [peroxisome] + Hydrogen Peroxide [peroxisome] + H+ [peroxisome] + NADH [peroxisome] + Tetracosanoyl Coenzyme A [peroxisome] | several | - | Hsd17b4 and Acaa1b and Acox1 | -
Beta Oxidation of Long Chain Fatty Acid | 2 CoA [peroxisome] + 2 H2O [peroxisome] + 2 NAD+ [peroxisome] + 2 Oxygen [peroxisome] + 0.0216145 prot_A2A848 [cytoplasm] + 0.0245315 prot_P51660 [cytoplasm] + 0.0135787 prot_Q8VCH0 [cytoplasm] + Tetracosanoyl Coenzyme A [peroxisome] -> 2 Acetyl Coenzyme A [peroxisome] + Arachidoyl Coenzyme A [peroxisome] + 2 Hydrogen Peroxide [peroxisome] + 2 H+ [peroxisome] + 2 NADH [peroxisome] | several | - | Acox1 and Hsd17b4 and Acaa1b | -
Beta oxidation of long chain fatty acid | Arachidoyl Coenzyme A [peroxisome] + CoA [peroxisome] + H2O [peroxisome] + NAD+ [peroxisome] + Oxygen [peroxisome] + 0.0216145 prot_A2A848 [cytoplasm] + 0.0245315 prot_P51660 [cytoplasm] + 0.0135787 prot_Q8VCH0 [cytoplasm] -> Acetyl Coenzyme A [peroxisome] + Hydrogen Peroxide [peroxisome] + H+ [peroxisome] + NADH [peroxisome] + Stearoyl Coenzyme A (N-C18:0 Coenzyme A) [peroxisome] | several | - | Hsd17b4 and Acaa1b and Acox1 | -
Acyl CoA oxidase  octadecanoyl CoA   peroxisomal | Oxygen [peroxisome] + 1.31516 prot_A0A0J9YVH1 [cytoplasm] + Stearoyl Coenzyme A (N-C18:0 Coenzyme A) [peroxisome] -> Hydrogen Peroxide [peroxisome] + (2E)-Octadecenoyl Coenzyme A [peroxisome] | several | - | Acox3 | -
Enoyl Coenzyme A Hydratase | H2O [peroxisome] + (2E)-Octadecenoyl Coenzyme A [peroxisome] + 0.95741 prot_Q9R0Z4 [cytoplasm] -> 3-Hydroxyoctadecanoyl Coenzyme A [peroxisome] | several | - | Ehhadh | -
3-Hydroxyacyl Coenzyme A Dehydrogenase | 3-Hydroxyoctadecanoyl Coenzyme A [peroxisome] + NAD+ [peroxisome] + 0.12848 prot_Q9R0Z4 [cytoplasm] -> 3-Oxooctadecanoyl Coenzyme A [peroxisome] + H+ [peroxisome] + NADH [peroxisome] | several | - | Ehhadh | -